Path2Models BMID000000141207: Amino sugar and nucleotide sugar metabolism
Organism: Prochlorococcus marinus subsp. pastoris (strain CCMP1986 / MED4)
27 reactions and 23 genes.
The model assigns no subsystems; reactions are grouped by the KEGG pathway of their KEGG reaction, so a group may be only a fragment of its pathway. Arrows are two-way because the pipeline did not curate directions.

1. GDP-L-fucose:NADP+ 4-oxidoreductase (3,5-epimerizing), EC 1.1.1.271
   H(+) + GDP-4-dehydro-6-deoxy-alpha-D-mannose(2-) + NADPH <-> GDP-beta-L-fucose(2-) + NADP(+)  (intracellular)
   Genes: PMM1207
   KEGG R05692

2. UDP-N-acetylmuramate:NADP+ oxidoreductase, EC 1.1.1.158
   H(+) + UDP-N-acetyl-3-O-(1-carboxylatovinyl)-alpha-D-glucosamine + NADPH <-> NADP(+) + UDP-N-acetyl-alpha-D-muramate  (intracellular)
   Genes: PMM0021
   KEGG R03192

3. CDP-4-dehydro-3,6-dideoxy-D-glucose:NADP+ 3-oxydoreductase, EC 1.17.1.1
   H(+) + CDP-4-dehydro-6-deoxy-D-glucose(2-) + NADPH <-> CDP-4-dehydro-3,6-dideoxy-D-glucose(2-) + H2O + NADP(+)  (intracellular)
   Genes: PMM1205
   KEGG R03392

4. CDP-4-dehydro-3,6-dideoxy-D-glucose:NAD+ 3-oxydoreductase, EC 1.17.1.1
   H(+) + NADH(2-) + CDP-4-dehydro-6-deoxy-D-glucose(2-) <-> CDP-4-dehydro-3,6-dideoxy-D-glucose(2-) + H2O + NAD(+)  (intracellular)
   Genes: PMM1205
   KEGG R03391

5. UDP-glucose:NAD+ 6-oxidoreductase, EC 1.1.1.22
   H2O + UDP-D-glucose(2-) + 2 NAD(+) <-> 3 H(+) + 2 NADH(2-) + UDP-alpha-D-glucuronate(3-)  (intracellular)
   Genes: PMM1261
   KEGG R00286

6. UDP-N-acetylmuramate:NADP+ oxidoreductase, EC 1.1.1.158
   H(+) + NADH(2-) + UDP-N-acetyl-3-O-(1-carboxylatovinyl)-alpha-D-glucosamine <-> UDP-N-acetyl-alpha-D-muramate + NAD(+)  (intracellular)
   Genes: PMM0021
   KEGG R03191

7. UDP-glucuronate 4-epimerase, EC 5.1.3.6
   UDP-alpha-D-galacturonate <-> UDP-alpha-D-glucuronate(3-)  (intracellular)
   Genes: PMM1210
   KEGG R01385

8. GDP-mannose 4,6-hydro-lyase (GDP-4-dehydro-6-deoxy-D-mannose-forming), EC 4.2.1.47
   H2O + GDP-4-dehydro-6-deoxy-alpha-D-mannose(2-) <-> GDP-alpha-D-mannose  (intracellular)
   Genes: PMM1208
   KEGG R00888

9. GTP:alpha-D-mannose-1-phosphate guanylyltransferase, EC 2.7.7.13
   H(+) + GTP + alpha-D-mannose 1-phosphate(2-) <-> diphosphate(3-) + GDP-alpha-D-mannose  (intracellular)
   Genes: PMM0152 or PMM1196 or PMM1216
   KEGG R00885

10. GDP:D-mannose-1-phosphate guanylyltransferase, EC 2.7.7.22
   H(+) + GDP-alpha-D-mannose + phosphate <-> H(+) + GDP(2-) + alpha-D-mannose 1-phosphate(2-)  (intracellular)
   Genes: PMM0152 or PMM1196 or PMM1216
   KEGG R00883

11. CTP:alpha-D-glucose-1-phosphate cytidylyltransferase, EC 2.7.7.33
   H(+) + diphosphate(3-) + CDP-D-glucose(2-) <-> H(+) + CTP(3-) + alpha-D-glucose 1-phosphate(2-)  (intracellular)
   Genes: PMM1204
   KEGG R00956

12. alpha-D-Glucose 1-phosphate 1,6-phosphomutase, EC 5.4.2.10, 5.4.2.2, 5.4.2.5, 5.4.2.6, 5.4.2.8
   alpha-D-glucose 6-phosphate(2-) <-> alpha-D-glucose 1-phosphate(2-)  (intracellular)
   Genes: PMM0076
   KEGG R00959

13. ATP:alpha-D-glucose-1-phosphate adenylyltransferase, EC 2.7.7.27
   H(+) + ATP + alpha-D-glucose 1-phosphate(2-) <-> diphosphate(3-) + ADP-D-glucose  (intracellular)
   Genes: PMM0769
   KEGG R00948

14. UTP:N-acetyl-alpha-D-glucosamine-1-phosphate uridylyltransferase, EC 2.7.7.23
   H(+) + diphosphate(3-) + UDP-N-acetyl-alpha-D-glucosamine(2-) <-> H(+) + UTP (3-) + N-acetyl-alpha-D-glucosamine 1-phosphate(2-)  (intracellular)
   Genes: PMM0611
   KEGG R00416

15. Acetyl-CoA:D-glucosamine-1-phosphate N-acetyltransferase, EC 2.3.1.157
   H(+) + CoA + N-acetyl-alpha-D-glucosamine 1-phosphate(2-) <-> acetyl-CoA(4-) + alpha-D-glucosamine 1-phosphate(1-)  (intracellular)
   Genes: PMM0611
   KEGG R05332

16. D-Glucosamine 1-phosphate 1,6-phosphomutase, EC 5.4.2.10, 5.4.2.2
   alpha-D-glucosamine 1-phosphate(1-) <-> 2-ammonio-2-deoxy-D-glucopyranose 6-phosphate(1-)  (intracellular)
   Genes: PMM0241
   KEGG R02060

17. L-glutamine:D-fructose-6-phosphate isomerase (deaminating), EC 2.6.1.16
   L-glutamine zwitterion + beta-D-fructofuranose 6-phosphate(2-) <-> 2-ammonio-2-deoxy-D-glucopyranose 6-phosphate(1-) + L-glutamate  (intracellular)
   Genes: PMM1606
   KEGG R00768

18. D-glucosamine-6-phosphate aminohydrolase (ketol isomerizing), EC 3.5.99.6
   H2O + 2-ammonio-2-deoxy-D-glucopyranose 6-phosphate(1-) <-> NH4(+) + beta-D-fructofuranose 6-phosphate(2-)  (intracellular)
   Genes: PMM1606
   KEGG R00765

19. alpha-D-Glucose 6-phosphate ketol-isomerase, EC 5.3.1.9
   beta-D-fructofuranose 6-phosphate(2-) <-> alpha-D-glucose 6-phosphate(2-)  (intracellular)
   Genes: PMM0890
   KEGG R02740

20. ATP:alpha-D-glucose 6-phosphotransferase, EC 2.7.1.1, 2.7.1.2
   H(+) + alpha-D-glucose 6-phosphate(2-) + ADP <-> ATP + alpha-D-glucose  (intracellular)
   Genes: PMM0596
   KEGG R01786

21. Polyphosphate:D-glucose 6-phosphotransferase, EC 2.7.1.63
   an oligophosphate + alpha-D-glucose <-> an oligophosphate + alpha-D-glucose 6-phosphate(2-)  (intracellular)
   Genes: PMM0596
   KEGG R02189

22. ATP:D-fructose 6-phosphotransferase, EC 2.7.1.1, 2.7.1.4
   H(+) + ADP + beta-D-fructofuranose 6-phosphate(2-) <-> beta-D-fructofuranose + ATP  (intracellular)
   Genes: PMM1627
   KEGG R00760, R00867

23. UDP-6-sulfo-6-deoxyglucose sulfohydrolase, EC 3.13.1.1
   H2O + UDP-alpha-D-6-sulfoquinovose <-> UDP-D-glucose(2-) + HSO(3)(-)  (intracellular)
   Genes: PMM1665
   KEGG R05775

24. UDP-glucose 4-epimerase, EC 5.1.3.2
   UDP-D-glucose(2-) <-> UDP-alpha-D-galactose  (intracellular)
   Genes: PMM1209
   KEGG R00291

25. Phosphoenolpyruvate:UDP-N-acetyl-D-glucosamine 1-carboxyvinyl-transferase, EC 2.5.1.7
   UDP-N-acetyl-alpha-D-glucosamine(2-) + phosphoenolpyruvate <-> UDP-N-acetyl-3-O-(1-carboxylatovinyl)-alpha-D-glucosamine + phosphate  (intracellular)
   Genes: PMM1300
   KEGG R00660

26. CDP-3,6-dideoxy-D-glucose 2-epimerase, EC 5.1.3.10
   CDP-3,6-dideoxy-D-mannose(2-) <-> CDP-3,6-dideoxy-D-glucose(2-)  (intracellular)
   Genes: PMM1201
   KEGG R04266

27. CDPglucose 4,6-hydro-lyase, EC 4.2.1.45
   CDP-4-dehydro-6-deoxy-D-glucose(2-) + H2O <-> CDP-D-glucose(2-)  (intracellular)
   Genes: PMM1203
   KEGG R02426